Generated by homology with MetaCyc database (JunGeng/Microbiota-D3): lactose and galactose degradation I
Organism: Amedibacillus dolichus DSM 3991
3 reactions and 4 genes.

1. phospho-beta-galactosidase (LACTOSE6P-HYDROXY-RXN), EC 3.2.1.85
   Lactose-6-phosphate + H2O => 6-Phospho-D-galactose + D-Glucose  (system)
   Genes: EUBDOL_RS03985 [WP_004798753.1]

2. 6-phosphotagatose kinase;D-tagatose-6-phosphate kinase (TAGAKIN-RXN), EC 2.7.1.144
   ATP + D-tagatofuranose 6-phosphate => ADP + H+ + D-tagatofuranose 1,6-bisphosphate  (system)
   Genes: pfkA [WP_040462896.1]

3. tagatose-1,6-bisphosphate aldolase;D-tagatose-1,6-bisphosphate aldolase;D-tagatose-1,6-diphosphate aldolase (TAGAALDOL-RXN), EC 4.1.2.40
   D-tagatofuranose 1,6-bisphosphate => glycerone phosphate + D-glyceraldehyde 3-phosphate  (system)
   Genes: EUBDOL_RS03385 [WP_004798503.1] or EUBDOL_RS09325 [WP_004800697.1]